Anaplerotic Reactions in an organism or community that the file does not name
Subsystem of NP_bin_29_pep (JianfengLiu1/Biohydrogen_GEMs_iMeta), a genome-scale metabolic model of an organism or community that the file does not name. It holds 5 reactions and 5 genes.
The model file names no subsystems; reactions are grouped by the subsystem or pathway that their identifiers have in BiGG, VMH, KEGG or MetaCyc, so a group may be only a fragment of its pathway.

1. Malic enzyme (NAD), EC 1.1.1.38, 1.1.1.39
   L-Malate + NAD+ -> CO2 + NADH + Pyruvate  (cytosol)
   Genes: NP_bin_29_GM000250

2. Malic enzyme (NADP), EC 1.1.1.40
   L-Malate + NADP+ -> CO2 + NADPH + Pyruvate  (cytosol)
   Genes: NP_bin_29_GM000250

3. Inorganic diphosphatase, EC 3.6.1.1
   H2O + Diphosphate -> H+ + 2 Phosphate  (cytosol)
   Genes: NP_bin_29_GM000262 or NP_bin_29_GM000420 or NP_bin_29_GM000463 or NP_bin_29_GM001118

4. Inorganic triphosphatase, EC 3.6.1.25
   H2O + Inorganic triphosphate -> H+ + Phosphate + Diphosphate  (cytosol)
   Genes: NP_bin_29_GM000420 or NP_bin_29_GM000463

5. Phosphoenolpyruvate carboxylase, EC 4.1.1.31
   CO2 + H2O + Phosphoenolpyruvate -> H+ + Oxaloacetate + Phosphate  (cytosol)

Genes: NP_bin_29_GM000250, NP_bin_29_GM000262, NP_bin_29_GM000420, NP_bin_29_GM000463, NP_bin_29_GM001118